Valine, leucine and isoleucine biosynthesis in Staphylococcus warneri
Subsystem of Staphylococcus_warneri (ChildrenGutMicrobialGEMs), a genome-scale metabolic model of Staphylococcus warneri. It holds 10 reactions.

reaction | equation | compartment | EC | gene rule | PMID
rxn00902: 3-Carboxy-3-hydroxy-4-methylpentanoate 3-methyl-2-oxobutanoate-lyase | Acetyl-CoA + H2O + 3-Methyl-2-oxobutanoate -> H+ + CoA + 2-Isopropylmalate | cytosol | 2.3.3.13 | - | -
rxn02789: 2-Isopropylmalate hydro-lyase | 2-Isopropylmalate <-> H2O + 2-Isopropylmaleate | cytosol | 4.2.1.33 | - | -
rxn02811: 3-Isopropylmalate hydro-lyase | 3-Isopropylmalate <-> H2O + 2-Isopropylmaleate | cytosol | 4.2.1.33 | - | -
rxn01573: L-Isoleucine:NAD+ oxidoreductase(deaminating) | H2O + NAD + L-Isoleucine <-> H+ + NADH + 3MOP + NH3 | cytosol | 1.4.1.9 | - | -
rxn03437: 2 3 Dihydroxy 3 methylpentanoate hydro lyase | 2,3-Dihydroxy-3-methylvalerate -> H2O + 3MOP | cytosol | 4.2.1.9 | - | -
rxn03062: 3-Isopropylmalate:NAD+ oxidoreductase | NAD + 3-Isopropylmalate <-> H+ + NADH + 2-isopropyl-3-oxosuccinate | cytosol | 1.1.1.85 | - | -
rxn01208: 2-Oxo-4-methyl-3-carboxypentanoate decarboxylation | H+ + 2-isopropyl-3-oxosuccinate -> CO2 + 4MOP | cytosol | - | unknown gene | -
rxn03435: 2 3 Dihydroxy 3 methylpentanoate NADP oxidoreductase | NADP + 2,3-Dihydroxy-3-methylvalerate <-> H+ + NADPH + (R)-3-Hydroxy-3-methyl-2-oxopentanoate | cytosol | 1.1.1.86 | - | -
rxn03436: (S)-2-Aceto-2-hydroxybutanoate:NADP+ oxidoreductase (isomerizing) | 2-Aceto-2-hydroxybutanoate <-> (R)-3-Hydroxy-3-methyl-2-oxopentanoate | cytosol | 1.1.1.86 | - | -
rxn03068: 2 3 Dihydroxy 3 methylbutanoate NADP oxidoreductase | NADP + 2,3-Dihydroxy-isovalerate <-> H+ + NADPH + 2-Oxo-3-hydroxyisovalerate | cytosol | 1.1.1.86 | - | -